Cardiolipin Biosynthesis CL(a-13:0/i-16:0/a-15:0/a-25:0) (SMP0046586, PW047492)

Organism: Homo sapiens
Category: Disease

Reactions
1. NADH + Dihydroxyacetone phosphate + Hydrogen Ion => NAD + Glycerol 3-phosphate; enzyme: Glycerol-3-phosphate dehydrogenase [NAD(+)], cytoplasmic (GPD1)
2. Anteisotridecanoyl-CoA + Glycerol 3-phosphate => Coenzyme A + LPA(a-13:0/0:0); enzyme: Glycerol-3-phosphate acyltransferase 1, mitochondrial (GPAM)
3. Isohexadecanoyl-CoA + LPA(a-13:0/0:0) => Coenzyme A + PA(a-13:0/i-16:0); enzyme: 1-acyl-sn-glycerol-3-phosphate acyltransferase epsilon (AGPAT5)
4. Cytidine triphosphate + PA(a-13:0/i-16:0) => CDP-DG(a-13:0/i-16:0) + Pyrophosphate; enzyme: Phosphatidate cytidylyltransferase 2 (CDS2); EC 2.7.7.41
5. CDP-DG(a-13:0/i-16:0) + Glycerol 3-phosphate => Cytidine monophosphate + PGP(a-13:0/i-16:0); enzyme: CDP-diacylglycerol--glycerol-3-phosphate 3-phosphatidyltransferase, mitochondrial (PGS1); EC 2.7.8.5
6. Water + PGP(a-13:0/i-16:0) => Phosphate + PG(a-13:0/i-16:0); enzyme: Phosphatidylglycerophosphatase and protein-tyrosine phosphatase 1 (PTPMT1)
7. CDP-DG(a-15:0/a-25:0) + PG(a-13:0/i-16:0) => Cytidine monophosphate + CL(a-13:0/i-16:0/a-15:0/a-25:0); enzyme: Cardiolipin synthase (CRLS1)

Linked pathways
Glycolysis via Dihydroxyacetone phosphate

Proteins
Phosphatidate cytidylyltransferase 2 (CDS2, O95674); Cardiolipin synthase (CRLS1, Q9UJA2); CDP-diacylglycerol--glycerol-3-phosphate 3-phosphatidyltransferase, mitochondrial (PGS1, Q32NB8); Glycerol-3-phosphate acyltransferase 1, mitochondrial (GPAM, Q9HCL2); Glycerol-3-phosphate dehydrogenase [NAD(+)], cytoplasmic (GPD1, P21695); Phosphatidylglycerophosphatase and protein-tyrosine phosphatase 1 (PTPMT1, Q8WUK0); 1-acyl-sn-glycerol-3-phosphate acyltransferase epsilon (AGPAT5, Q9NUQ2)

Metabolites
Anteisotridecanoyl-CoA; CDP-DG(a-13:0/i-16:0); CDP-DG(a-15:0/a-25:0); CL(a-13:0/i-16:0/a-15:0/a-25:0); Coenzyme A; Cytidine monophosphate; Cytidine triphosphate; Dihydroxyacetone phosphate; Glycerol 3-phosphate; Hydrogen Ion; Isohexadecanoyl-CoA; LPA(a-13:0/0:0); NAD; NADH; PA(a-13:0/i-16:0); PG(a-13:0/i-16:0); PGP(a-13:0/i-16:0); Phosphate; Pyrophosphate; Water

Description
Cardiolipin (CL) is an important component of the inner mitochondrial membrane where it constitutes about 20% of the total lipid composition. It is essential for the optimal function of numerous enzymes that are involved in mitochondrial energy metabolism. (Wikipedia) Cardiolipin biosynthesis occurs mainly in the mitochondria, but there also exists an alternative synthesis route for CDP-diacylglycerol that takes place in the endoplasmic reticulum. This second route may supplement this pathway. All membrane-localized enzymes are coloured dark green in the image. First, dihydroxyacetone phosphate (or glycerone phosphate) from glycolysis is used by the cytosolic enzyme glycerol-3-phosphate dehydrogenase [NAD(+)] to synthesize sn-glycerol 3-phosphate. Second, the mitochondrial outer membrane enzyme glycerol-3-phosphate acyltransferase esterifies an acyl-group to the sn-1 position of sn-glycerol 3-phosphate to form 1-acyl-sn-glycerol 3-phosphate (lysophosphatidic acid or LPA). Third, the enzyme 1-acyl-sn-glycerol-3-phosphate acyltransferase converts LPA into phosphatidic acid (PA or 1,2-diacyl-sn-glycerol 3-phosphate) by esterifying an acyl-group to the sn-2 position of the glycerol backbone. PA is then transferred to the inner mitochondrial membrane to continue cardiolipin synthesis. Fourth, magnesium-dependent phosphatidate cytidylyltransferase catalyzes the conversion of PA into CDP-diacylglycerol. Fifth, CDP-diacylglycerol--glycerol-3-phosphate 3-phosphatidyltransferase synthesizes phosphatidylglycerophosphate (PGP). Sixth, phosphatidylglycerophosphatase and protein-tyrosine phosphatase dephosphorylates PGP to form phosphatidylglycerol (PG). Last, cardiolipin synthase catalyzes the synthesis of cardiolipin by transferring a phosphatidyl group from a second CDP-diacylglycerol to PG. It requires a divalent metal cation cofactor. Newly synthesized cardiolipins undergo remodeling, a process carried out by the enzyme tafazzin. A mutated tafazzin gene disrupts this post-synthetic remodeling and causes Barth syndrome (BTHS), an X-linked human disease (PMID: 16973164). BTHS patients seem to lack acyl specificity and consequently, many potential cardiolipin species can exist (PMID: 16226238).

References
PMID 16678169, PMID 21173190, PMID 22409430, PMID 18238778, PMID 16460752, PMID 24549054, PMID 7772607, PMID 14702039, PMID 17974005